One subsystem of AGORA2 Salmonella enterica subsp enterica serovar Enteritidis str 607307 2, a genome-scale metabolic model of Salmonella enterica subsp enterica serovar Enteritidis str 607307 2, version 2.01: 35 reactions and 36 genes.

1. 6-phospho-beta-glucosidase, EC 3.2.1.86
   Water + Salicin 6-phosphate => 2-(Hydroxymethyl)phenol + D-Glucose 6-phosphate  (cytosol)
   Genes: SEEE3072_RS45310

2. alpha-D-Glucose 6-phosphate ketol-isomerase, EC 5.3.1.9
   D-Glucose 6-phosphate <=> beta-D-glucose 6-phosphate  (cytosol)
   Genes: SEEE3072_RS28860

3. beta-D-Glucose 6-phosphate ketol-isomerase, EC 5.3.1.9
   beta-D-glucose 6-phosphate <=> D-Fructose 6-phosphate  (cytosol)
   Genes: SEEE3072_RS28860

4. Phosphofructokinase, EC 2.7.1.11
   ATP + D-Fructose 6-phosphate => ADP + D-Fructose 1,6-bisphosphate + proton  (cytosol)
   Genes: 887070.3.2252_23.peg or 887070.3.3413_22.peg

5. Fructose-Bisphosphate Aldolase, EC 4.1.2.13
   D-Fructose 1,6-bisphosphate <=> Dihydroxyacetone phosphate + Glyceraldehyde 3-phosphate  (cytosol)
   Genes: 887070.3.2647_4.peg or 887070.3.4525_5.peg

6. Triose-Phosphate Isomerase, EC 5.3.1.1
   Dihydroxyacetone phosphate <=> Glyceraldehyde 3-phosphate  (cytosol)
   Genes: 887070.3.3433_45.peg

7. Glyceraldehyde-3-Phosphate Dehydrogenase, EC 1.2.1.12, 1.2.1.59
   Glyceraldehyde 3-phosphate + Nicotinamide adenine dinucleotide + hydrogenphosphate <=> 3-Phospho-D-glyceroyl phosphate + proton + Nicotinamide adenine dinucleotide - reduced  (cytosol)

8. Acylphosphatase, EC 3.6.1.7
   3-Phospho-D-glyceroyl phosphate + Water => 3-Phospho-D-glycerate + proton + hydrogenphosphate  (cytosol)
   Genes: SEEE3072_RS43155

9. Phosphoglycerate Kinase, EC 2.7.2.3
   3-Phospho-D-glycerate + ATP <=> 3-Phospho-D-glyceroyl phosphate + ADP  (cytosol)
   Genes: 887070.3.4524_30.peg

10. D-Glyceraldehyde-3-phosphate:NADP+ oxidoreductase(phosphorylating), EC 1.2.1.13, 1.2.1.59
   Glyceraldehyde 3-phosphate + Nicotinamide adenine dinucleotide phosphate + hydrogenphosphate <=> 3-Phospho-D-glyceroyl phosphate + proton + Nicotinamide adenine dinucleotide phosphate - reduced  (cytosol)
   Genes: 887070.3.3558_12.peg or 887070.3.587_12.peg

11. Phosphoglycerate Mutase, EC 5.4.2.1, 5.4.2.11, 5.4.2.12
   D-Glycerate 2-phosphate <=> 3-Phospho-D-glycerate  (cytosol)
   Genes: 887070.3.1693_33.peg or 887070.3.518_33.peg or 887070.3.732_34.peg

12. Fructose-Bisphosphatase, EC 3.1.3.11
   D-Fructose 1,6-bisphosphate + Water => D-Fructose 6-phosphate + hydrogenphosphate  (cytosol)
   Genes: 887070.3.1200_8.peg or 887070.3.3437_10.peg

13. Glucose-6-Phosphate Isomerase, EC 5.3.1.9
   D-Glucose 6-phosphate <=> D-Fructose 6-phosphate  (cytosol)
   Genes: 887070.3.1001_27.peg

14. Phosphoglucomutase, EC 5.4.2.2, 5.4.2.5, 5.4.2.8
   D-Glucose 1-phosphate <=> D-Glucose 6-phosphate  (cytosol)
   Genes: SEEE3072_RS39435

15. Salicin 6 phosphate glucohydrolase, EC 3.2.1.86
   Water + Salicin 6-phosphate => 2-(Hydroxymethyl)phenol + beta-D-glucose 6-phosphate  (cytosol)
   Genes: SEEE3072_RS45310

16. Arbutin 6-phosphate glucohydrolase, EC 3.2.1.86
   Arbutin 6-phosphate + Water => D-Glucose 6-phosphate + Hydroquinone  (cytosol)
   Genes: SEEE3072_RS45310

17. Arbutin 6-phosphate glucohydrolase, EC 3.2.1.86
   Arbutin 6-phosphate + Water => beta-D-glucose 6-phosphate + Hydroquinone  (cytosol)
   Genes: SEEE3072_RS45310

18. alcohol dehydrogenase (ethanol), EC 1.1.1.1, 1.1.1.71
   Ethanol + Nicotinamide adenine dinucleotide <=> Acetaldehyde + proton + Nicotinamide adenine dinucleotide - reduced  (cytosol)
   Genes: SEEE3072_RS30040 or SEEE3072_RS40865 or SEEE3072_RS41865

19. Aldehyde Dehydrogenase (Acetaldehyde, NAD), EC 1.2.1.3, 1.2.1.5
   Acetaldehyde + Water + Nicotinamide adenine dinucleotide => Acetate + 2 proton + Nicotinamide adenine dinucleotide - reduced  (cytosol)
   Genes: SEEE3072_RS44920

20. Acetyl Coenzyme A Synthetase, EC 6.2.1.1
   Acetate + ATP + Coenzyme A => Acetyl-CoA + AMP + Diphosphate  (cytosol)
   Genes: SEEE3072_RS29115

21. pyruvate dehydrogenase (dihydrolipoamide) reversible, EC 2.3.1.12
   S-Acetyldihydrolipoamide + Coenzyme A <=> Acetyl-CoA + dihydrolipoamide  (cytosol)
   Genes: SEEE3072_RS33560

22. pyruvate dehydrogenase (dihydrolipoamide dehydrogenase), EC 1.8.1.4
   dihydrolipoamide + Nicotinamide adenine dinucleotide => proton + lipoamide + Nicotinamide adenine dinucleotide - reduced  (cytosol)
   Genes: SEEE3072_RS30655

23. Thiamin diphosphate carboxylase
   Acetaldehyde + Thiamine diphosphate <=> Hydroxy ethyl Thiamin diphosphate  (cytosol)
   Genes: SEEE3072_RS25365

24. aldehyde dehydrogenase D glyceraldehyde NAD
   D-Glyceraldehyde + Water + Nicotinamide adenine dinucleotide => D-glycerate + 2 proton + Nicotinamide adenine dinucleotide - reduced  (cytosol)
   Genes: SEEE3072_RS44920

25. 6-phospho-beta-glucosidase, EC 3.2.1.86
   6-Phospho-beta-D-glucosyl-(1,4)-D-glucose + Water => D-Glucose 6-phosphate + D-glucose  (cytosol)
   Genes: SEEE3072_RS45310

26. aldose 1-epimerase (glucose), reversible, EC 5.1.3.3
   beta D-glucose <=> D-glucose  (cytosol)
   Genes: SEEE3072_RS32105

27. Hexokinase (D-Glucose:ATP), EC 2.7.1.1, 2.7.1.2
   ATP + D-glucose => ADP + D-Glucose 6-phosphate + proton  (cytosol)
   Genes: SEEE3072_RS25375

28. Enolase, EC 4.2.1.11
   D-Glycerate 2-phosphate <=> Water + Phosphoenolpyruvate  (cytosol)
   Genes: 887070.3.4657_3.peg

29. Pyruvate Kinase, EC 2.7.1.40
   ADP + proton + Phosphoenolpyruvate => ATP + Pyruvate  (cytosol)
   Genes: 887070.3.2199_36.peg or 887070.3.3065_36.peg

30. L-Lactate Dehydrogenase, EC 1.1.1.27
   L-lactate + Nicotinamide adenine dinucleotide <=> proton + Nicotinamide adenine dinucleotide - reduced + Pyruvate  (cytosol)
   Genes: SEEE3072_RS27665

31. phosphoenolpyruvate synthase, EC 2.7.9.2
   ATP + Water + Pyruvate => AMP + 2 proton + Phosphoenolpyruvate + hydrogenphosphate  (cytosol)
   Genes: SEEE3072_RS34580

32. fructose-1-phosphate kinase, EC 2.7.1.56
   ATP + D-Fructose 1-phosphate => ADP + D-Fructose 1,6-bisphosphate + proton  (cytosol)
   Genes: SEEE3072_RS36845 and unknown gene

33. glucose-1-phosphate adenylyltransferase, EC 2.7.7.27
   ATP + D-Glucose 1-phosphate + proton => ADP alpha-D-glucoside(2-) + Diphosphate  (cytosol)
   Genes: SEEE3072_RS27960 and unknown gene

34. ATPD-glucose 6-phosphotransferase, EC 2.7.1.1
   ATP + beta D-glucose => ADP + beta-D-glucose 6-phosphate + proton  (cytosol)
   Genes: SEEE3072_RS25375

35. Phosphofructokinase, EC 2.7.1.11
   ATP + D-Tagatose 6-phosphate => ADP + proton + D-Tagatose 1,6-biphosphate  (cytosol)
   Genes: (SEEE3072_RS36845 and unknown gene) or SEEE3072_RS39995

Genes: SEEE3072_RS45310, SEEE3072_RS29115, SEEE3072_RS43155, SEEE3072_RS30040, SEEE3072_RS40865, SEEE3072_RS41865, SEEE3072_RS44920, 887070.3.4657_3.peg, 887070.3.2647_4.peg, 887070.3.4525_5.peg, 887070.3.1200_8.peg, 887070.3.3437_10.peg, SEEE3072_RS36845, SEEE3072_RS28860, SEEE3072_RS32105, 887070.3.3558_12.peg, 887070.3.587_12.peg, SEEE3072_RS27960, SEEE3072_RS25375, SEEE3072_RS27665, SEEE3072_RS33560, SEEE3072_RS30655, 887070.3.2252_23.peg, 887070.3.3413_22.peg, SEEE3072_RS39995, 887070.3.1001_27.peg, 887070.3.4524_30.peg, 887070.3.1693_33.peg, 887070.3.518_33.peg, 887070.3.732_34.peg, SEEE3072_RS39435, SEEE3072_RS34580, 887070.3.2199_36.peg, 887070.3.3065_36.peg, SEEE3072_RS25365, 887070.3.3433_45.peg

Subsystem: Glycolysis/gluconeogenesis